E_coli_K12_iJO1366 (ankueken/SCC): genome-scale metabolic model of an organism or community that the file does not name
File E_coli_K12_iJO1366.mat in the GitHub repository ankueken/SCC.

The model has 10680 reactions, 4336 metabolites and 1679 genes. Metabolites by compartment: unstated 2734, cytosol 881, periplasm 416, extracellular space 305.

Subsystems (reactions, genes):
- Reactions with no subsystem: 3947, 305
- Transport, Outer Membrane Porin: 1015, 7
- Transport, Inner Membrane: 1013, 278
- Glycerophospholipid Metabolism: 685, 30
- Cofactor and Prosthetic Group Biosynthesis: 594, 176
- Alternate Carbon Metabolism: 577, 176
- Nucleotide Salvage Pathway: 434, 78
- Cell Envelope Biosynthesis: 400, 49
- Inorganic Ion Transport and Metabolism: 302, 99
- Lipopolysaccharide Biosynthesis / Recycling: 185, 51
- Membrane Lipid Metabolism: 160, 15
- Transport, Outer Membrane: 142, 24
- Oxidative Phosphorylation: 120, 88
- Murein Recycling: 115, 33
- Arginine and Proline Metabolism: 112, 39
- Purine and Pyrimidine Biosynthesis: 84, 23
- Glycolysis/Gluconeogenesis: 74, 33
- Tyrosine, Tryptophan, and Phenylalanine Metabolism: 72, 23
- Threonine and Lysine Metabolism: 60, 19
- Valine, Leucine, and Isoleucine Metabolism: 55, 15
- Citric Acid Cycle: 49, 23
- Methionine Metabolism: 45, 15
- Murein Biosynthesis: 45, 15
- Pentose Phosphate Pathway: 43, 15
- Glycine and Serine Metabolism: 40, 14
- Nitrogen Metabolism: 39, 16
- Cysteine Metabolism: 34, 23
- Pyruvate Metabolism: 33, 22
- Unassigned: 32, 20
- Histidine Metabolism: 32, 9
- Alanine and Aspartate Metabolism: 30, 12
- Folate Metabolism: 29, 11
- Methylglyoxal Metabolism: 28, 12
- Anaplerotic Reactions: 24, 10
- Glutamate Metabolism: 19, 11
- Glyoxylate Metabolism: 12, 4

Biomass reaction E. coli biomass objective function (iJO1366) - WT - with 53.95 GAM estimate_k1: 0.000223 10-Formyltetrahydrofolate [cytosol] + 0.000223 2-Demethylmenaquinol 8 [cytosol] + 2.5e-05 [2Fe-2S] iron-sulfur cluster [cytosol] + 0.000248 [4Fe-4S] iron-sulfur cluster [cytosol] + 0.000223 5-Methyltetrahydrofolate [cytosol] + 0.000279 Acetyl-CoA [cytosol] + 0.000223 Adenosylcobalamin [cytosol] + 0.499149 L-Alanine [cytosol] + 0.000223 S-Adenosyl-L-methionine [cytosol] + 0.28742 L-Arginine [cytosol] + 0.234232 L-Asparagine [cytosol] + 0.234232 L-Aspartate [cytosol] + 54.12 ATP [cytosol] + 0.000116 bis-molybdopterin guanine dinucleotide [cytosol] + 2e-06 Biotin [cytosol] + 0.004952 Calcium [cytosol] + 0.000223 chorismate [cytosol] + 0.004952 Chloride [cytosol] + 0.000168 Coenzyme A [cytosol] + 2.4e-05 Co2+ [cytosol] + 0.129799 CTP [cytosol] + 0.000674 Cu2+ [cytosol] + 0.088988 L-Cysteine [cytosol] + 0.024805 dATP [cytosol] + 0.025612 dCTP [cytosol] + 0.025612 dGTP [cytosol] + 0.024805 dTTP [cytosol] + 0.000223 Enterochelin [cytosol] + 0.000223 Flavin adenine dinucleotide oxidized [cytosol] + 0.006388 Fe2+ [cytosol] + 0.007428 Fe3+ [cytosol] + 0.255712 L-Glutamine [cytosol] + 0.255712 L-Glutamate [cytosol] + 0.595297 Glycine [cytosol] + 0.154187 Glycogen C6H10O5 [cytosol] + 0.000223 Reduced glutathione [cytosol] + 0.209121 GTP [cytosol] + 48.7529 H2O [cytosol] + 0.000223 Heme O [cytosol] + 0.092056 L-Histidine [cytosol] + 0.282306 L-Isoleucine [cytosol] + 0.18569 potassium [cytosol] + 0.437778 L-Leucine [cytosol] + 3e-06 lipoate (protein bound) [cytosol] + 0.333448 L-Lysine [cytosol] + 3.1e-05 Malonyl-CoA [cytosol] + 0.149336 L-Methionine [cytosol] + 0.008253 magnesium [cytosol] + 0.000223 5,10-Methylenetetrahydrofolate [cytosol] + 0.000658 Mn2+ [cytosol] + 7e-06 Molybdate [cytosol] + 7e-06 molybdopterin cytosine dinucleotide [cytosol] + 7e-06 molybdopterin guanine dinucleotide [cytosol] + 0.000223 Menaquinol 8 [cytosol] + 0.001787 Nicotinamide adenine dinucleotide [cytosol] + 4.5e-05 Nicotinamide adenine dinucleotide - reduced [cytosol] + 0.000112 Nicotinamide adenine dinucleotide phosphate [cytosol] + 0.000335 Nicotinamide adenine dinucleotide phosphate - reduced [cytosol] + 0.012379 Ammonium [cytosol] + 0.000307 nickel [cytosol] + 0.012366 phosphatidylethanolamine (dihexadecanoyl, n-C16:0) [cytosol] + 0.009618 phosphatidylethanolamine (dihexadec-9enoyl, n-C16:1) [cytosol] + 0.004957 phosphatidylethanolamine (dioctadec-11-enoyl, n-C18:1) [cytosol] + 0.005707 Phosphatidylglycerol (dihexadecanoyl, n-C16:0) [cytosol] + 0.004439 Phosphatidylglycerol (dihexadec-9-enoyl, n-C16:1) [cytosol] + 0.002288 Phosphatidylglycerol (dioctadec-11-enoyl, n-C18:1) [cytosol] + 0.180021 L-Phenylalanine [cytosol] + 0.000223 Protoheme [cytosol] + 0.214798 L-Proline [cytosol] + 0.03327 Putrescine [cytosol] + 0.000223 Pyridoxal 5'-phosphate [cytosol] + 0.000223 Ubiquinol-8 [cytosol] + 0.000223 Riboflavin [cytosol] + 0.209684 L-Serine [cytosol] + 0.000223 Siroheme [cytosol] + 0.004126 Sulfate [cytosol] + 0.006744 Spermidine [cytosol] + 9.8e-05 Succinyl-CoA [cytosol] + 0.000223 5,6,7,8-Tetrahydrofolate [cytosol] + 0.000223 Thiamine diphosphate [cytosol] + 0.246506 L-Threonine [cytosol] + 0.055234 L-Tryptophan [cytosol] + 0.133993 L-Tyrosine [cytosol] + 5.5e-05 Undecaprenyl diphosphate [cytosol] + 0.140101 UTP [cytosol] + 0.411184 L-Valine [cytosol] + 0.000324 Zinc [cytosol] + 0.008151 core oligosaccharide lipid A [extracellular space] + 0.002944 cardiolipin (tetrahexadecanoyl, n-C16:0) [periplasm] + 0.00229 cardiolipin (tetrahexadec-9-enoyl, n-C16:1) [periplasm] + 0.00118 cardiolipin (tetraoctadec-11-enoyl, n-C18:1) [periplasm] + 0.001345 two linked disacharide tripeptide murein units (uncrosslinked, middle of chain) [periplasm] + 0.000605 two disacharide linked murein units, tripeptide crosslinked tetrapeptide (A2pm->D-ala) (middle of chain) [periplasm] + 0.005381 two linked disacharide tetrapeptide murein units (uncrosslinked, middle of chain) [periplasm] + 0.005448 two disacharide linked murein units, tetrapeptide corsslinked tetrapeptide (A2pm->D-ala) (middle of chain) [periplasm] + 0.000673 three disacharide linked murein units (tetrapeptide crosslinked tetrapeptide (A2pm->D-ala) & tetrapeptide corsslinked tetrapeptide (A2pm->D-ala)) (middle of chain) [periplasm] + 0.031798 phosphatidylethanolamine (dihexadecanoyl, n-C16:0) [periplasm] + 0.024732 phosphatidylethanolamine (dihexadec-9enoyl, n-C16:1) [periplasm] + 0.012747 phosphatidylethanolamine (dioctadec-11-enoyl, n-C18:1) [periplasm] + 0.004892 Phosphatidylglycerol (dihexadecanoyl, n-C16:0) [periplasm] + 0.003805 Phosphatidylglycerol (dihexadec-9-enoyl, n-C16:1) [periplasm] + 0.001961 Phosphatidylglycerol (dioctadec-11-enoyl, n-C18:1) [periplasm] + Enzyme_GPR_740 => Enzyme_GPR_740_complex

Biomass reaction E. coli biomass objective function (iJO1366) - WT - with 53.95 GAM estimate_k1: Enzyme_GPR_740_complex => 0.000223 10-Formyltetrahydrofolate [cytosol] + 0.000223 2-Demethylmenaquinol 8 [cytosol] + 2.5e-05 [2Fe-2S] iron-sulfur cluster [cytosol] + 0.000248 [4Fe-4S] iron-sulfur cluster [cytosol] + 0.000223 5-Methyltetrahydrofolate [cytosol] + 0.000279 Acetyl-CoA [cytosol] + 0.000223 Adenosylcobalamin [cytosol] + 0.499149 L-Alanine [cytosol] + 0.000223 S-Adenosyl-L-methionine [cytosol] + 0.28742 L-Arginine [cytosol] + 0.234232 L-Asparagine [cytosol] + 0.234232 L-Aspartate [cytosol] + 54.12 ATP [cytosol] + 0.000116 bis-molybdopterin guanine dinucleotide [cytosol] + 2e-06 Biotin [cytosol] + 0.004952 Calcium [cytosol] + 0.000223 chorismate [cytosol] + 0.004952 Chloride [cytosol] + 0.000168 Coenzyme A [cytosol] + 2.4e-05 Co2+ [cytosol] + 0.129799 CTP [cytosol] + 0.000674 Cu2+ [cytosol] + 0.088988 L-Cysteine [cytosol] + 0.024805 dATP [cytosol] + 0.025612 dCTP [cytosol] + 0.025612 dGTP [cytosol] + 0.024805 dTTP [cytosol] + 0.000223 Enterochelin [cytosol] + 0.000223 Flavin adenine dinucleotide oxidized [cytosol] + 0.006388 Fe2+ [cytosol] + 0.007428 Fe3+ [cytosol] + 0.255712 L-Glutamine [cytosol] + 0.255712 L-Glutamate [cytosol] + 0.595297 Glycine [cytosol] + 0.154187 Glycogen C6H10O5 [cytosol] + 0.000223 Reduced glutathione [cytosol] + 0.209121 GTP [cytosol] + 48.7529 H2O [cytosol] + 0.000223 Heme O [cytosol] + 0.092056 L-Histidine [cytosol] + 0.282306 L-Isoleucine [cytosol] + 0.18569 potassium [cytosol] + 0.437778 L-Leucine [cytosol] + 3e-06 lipoate (protein bound) [cytosol] + 0.333448 L-Lysine [cytosol] + 3.1e-05 Malonyl-CoA [cytosol] + 0.149336 L-Methionine [cytosol] + 0.008253 magnesium [cytosol] + 0.000223 5,10-Methylenetetrahydrofolate [cytosol] + 0.000658 Mn2+ [cytosol] + 7e-06 Molybdate [cytosol] + 7e-06 molybdopterin cytosine dinucleotide [cytosol] + 7e-06 molybdopterin guanine dinucleotide [cytosol] + 0.000223 Menaquinol 8 [cytosol] + 0.001787 Nicotinamide adenine dinucleotide [cytosol] + 4.5e-05 Nicotinamide adenine dinucleotide - reduced [cytosol] + 0.000112 Nicotinamide adenine dinucleotide phosphate [cytosol] + 0.000335 Nicotinamide adenine dinucleotide phosphate - reduced [cytosol] + 0.012379 Ammonium [cytosol] + 0.000307 nickel [cytosol] + 0.012366 phosphatidylethanolamine (dihexadecanoyl, n-C16:0) [cytosol] + 0.009618 phosphatidylethanolamine (dihexadec-9enoyl, n-C16:1) [cytosol] + 0.004957 phosphatidylethanolamine (dioctadec-11-enoyl, n-C18:1) [cytosol] + 0.005707 Phosphatidylglycerol (dihexadecanoyl, n-C16:0) [cytosol] + 0.004439 Phosphatidylglycerol (dihexadec-9-enoyl, n-C16:1) [cytosol] + 0.002288 Phosphatidylglycerol (dioctadec-11-enoyl, n-C18:1) [cytosol] + 0.180021 L-Phenylalanine [cytosol] + 0.000223 Protoheme [cytosol] + 0.214798 L-Proline [cytosol] + 0.03327 Putrescine [cytosol] + 0.000223 Pyridoxal 5'-phosphate [cytosol] + 0.000223 Ubiquinol-8 [cytosol] + 0.000223 Riboflavin [cytosol] + 0.209684 L-Serine [cytosol] + 0.000223 Siroheme [cytosol] + 0.004126 Sulfate [cytosol] + 0.006744 Spermidine [cytosol] + 9.8e-05 Succinyl-CoA [cytosol] + 0.000223 5,6,7,8-Tetrahydrofolate [cytosol] + 0.000223 Thiamine diphosphate [cytosol] + 0.246506 L-Threonine [cytosol] + 0.055234 L-Tryptophan [cytosol] + 0.133993 L-Tyrosine [cytosol] + 5.5e-05 Undecaprenyl diphosphate [cytosol] + 0.140101 UTP [cytosol] + 0.411184 L-Valine [cytosol] + 0.000324 Zinc [cytosol] + 0.008151 core oligosaccharide lipid A [extracellular space] + 0.002944 cardiolipin (tetrahexadecanoyl, n-C16:0) [periplasm] + 0.00229 cardiolipin (tetrahexadec-9-enoyl, n-C16:1) [periplasm] + 0.00118 cardiolipin (tetraoctadec-11-enoyl, n-C18:1) [periplasm] + 0.001345 two linked disacharide tripeptide murein units (uncrosslinked, middle of chain) [periplasm] + 0.000605 two disacharide linked murein units, tripeptide crosslinked tetrapeptide (A2pm->D-ala) (middle of chain) [periplasm] + 0.005381 two linked disacharide tetrapeptide murein units (uncrosslinked, middle of chain) [periplasm] + 0.005448 two disacharide linked murein units, tetrapeptide corsslinked tetrapeptide (A2pm->D-ala) (middle of chain) [periplasm] + 0.000673 three disacharide linked murein units (tetrapeptide crosslinked tetrapeptide (A2pm->D-ala) & tetrapeptide corsslinked tetrapeptide (A2pm->D-ala)) (middle of chain) [periplasm] + 0.031798 phosphatidylethanolamine (dihexadecanoyl, n-C16:0) [periplasm] + 0.024732 phosphatidylethanolamine (dihexadec-9enoyl, n-C16:1) [periplasm] + 0.012747 phosphatidylethanolamine (dioctadec-11-enoyl, n-C18:1) [periplasm] + 0.004892 Phosphatidylglycerol (dihexadecanoyl, n-C16:0) [periplasm] + 0.003805 Phosphatidylglycerol (dihexadec-9-enoyl, n-C16:1) [periplasm] + 0.001961 Phosphatidylglycerol (dioctadec-11-enoyl, n-C18:1) [periplasm] + Enzyme_GPR_740